Glutathione metabolism in Treponema azotonutricium (strain ATCC BAA-888 / DSM 13862 / ZAS-9)
Subsystem of Path2Models BMID000000140411, a genome-scale metabolic model of Treponema azotonutricium (strain ATCC BAA-888 / DSM 13862 / ZAS-9). It holds 7 reactions and 10 genes.
The model assigns no subsystems; reactions are grouped by the KEGG pathway of their KEGG reaction, so a group may be only a fragment of its pathway. Arrows are two-way because the pipeline did not curate directions.

1. D-glucose-6-phosphate:NADP+ 1-oxidoreductase, EC 1.1.1.49
   H(+) + 6-O-phosphono-D-glucono-1,5-lactone + NADPH ⇌ NADP(+) + beta-D-glucose 6-phosphate(2-)  (intracellular)
   Genes: TREAZ_0282 or MetaCyc_GHPL_2055_MONOMER

2. 6-phospho-D-gluconate:NADP+ 2-oxidoreductase (decarboxylating), EC 1.1.1.-, 1.1.1.44
   CO(2) + D-ribulose 5-phosphate(2-) + NADPH ⇌ 6-phosphonatooxy-D-gluconate + NADP(+)  (intracellular)
   Genes: TREAZ_2092 or MetaCyc_GHPL_248_MONOMER

3. Isocitrate:NADP+ oxidoreductase (decarboxylating), EC 1.1.1.42
   CO(2) + 2-oxoglutarate + NADPH ⇌ NADP(+) + isocitrate(3-)  (intracellular)
   Genes: TREAZ_1009

4. glutathione:NADP+ oxidoreductase, EC 1.6.4.2, 1.8.1.7
   H(+) + glutathione disulfide(2-) + NADPH ⇌ NADP(+) + 2 glutathione  (intracellular)
   Genes: MetaCyc_GHPL_2565_MONOMER

5. glutathione:hydrogen-peroxide oxidoreductase, EC 1.11.1.9
   hydrogen peroxide + 2 glutathione ⇌ glutathione disulfide(2-) + 2 H2O  (intracellular)
   Genes: TREAZ_1681 or TREAZ_3601 or MetaCyc_GHPL_2402_MONOMER

6. glutathione:lipid-hydroperoxide oxidoreductase, EC 1.11.1.12
   lipid + glutathione disulfide(2-) + 2 H2O ⇌ alkyl hydroperoxide + 2 glutathione  (intracellular)
   Genes: MetaCyc_GHPL_2402_MONOMER

7. L-ornithine carboxy-lyase (putrescine-forming), EC 4.1.1.17
   H(+) + L-ornithinium(1+) ⇌ putrescine + CO(2)  (intracellular)
   Genes: TREAZ_2613

Genes: TREAZ_2092, MetaCyc_GHPL_248_MONOMER, TREAZ_0282, MetaCyc_GHPL_2055_MONOMER, TREAZ_2613, TREAZ_1681, TREAZ_3601, MetaCyc_GHPL_2402_MONOMER, TREAZ_1009, MetaCyc_GHPL_2565_MONOMER